MegaModel for ASV00516;seqs=38063;samples=113 from 1 members (ModelSEED/MicrobiomeNotebooks), a genome-scale metabolic model of an organism or community that the file does not name: subsystems with one or two reactions
The model file names no subsystems; reactions are grouped by the subsystem or pathway that their identifiers have in BiGG, VMH, KEGG or MetaCyc, so a group may be only a fragment of its pathway.

Propanoate metabolism
- (S)-propane-1,2-diol -> H2O + Propanal in the cytosol. S Propane 1 2 diol dehydratase (EC 4.2.1.28), no gene assigned.
- Acetoacetate + ATP + CoA -> Acetoacetyl-CoA + AMP + Diphosphate in the cytosol. Acetoacetyl Coenzyme A:Acetate Coa-Transferase (EC 6.2.1.16), encoded by unknown gene and (Candidatus_Borkfalki_ceftriaxoniphila_HDS1380.RAST.CDS.780 or Candidatus_Borkfalki_ceftriaxoniphila_HDS1380.RAST.CDS.313 or Candidatus_Borkfalki_ceftriaxoniphila_HDS1380.RAST.CDS.2193 or Candidatus_Borkfalki_ceftriaxoniphila_HDS1380.RAST.CDS.291).

Lysine metabolism
- LL-2,6-Diaminoheptanedioate + 2-Oxoglutarate <-> L-glutamate + 2,3,4,5-Tetrahydrodipicolinate + H2O + H+ in the cytosol. L,L-diaminopimelate aminotransferase (EC 2.6.1.83), encoded by Candidatus_Borkfalki_ceftriaxoniphila_HDS1380.RAST.CDS.1946.
- L-2-Amino-6-oxopimelate -> H2O + H+ + 2,3,4,5-Tetrahydrodipicolinate in the cytosol. L-2-Amino-6-oxopimelate conversion to 2,3,4,5-Tetrahydrodipicolinate (spontaneous), no gene assigned.

Purine catabolism
- 5-amino-1-(5-phospho-D-ribosyl)imidazole-4-carboxylate + H+ -> 5-amino-1-(5-phospho-D-ribosyl)imidazole + CO2 in the cytosol. 5aizc decarboxylase (EC 4.1.1.21), encoded by (unknown gene and Candidatus_Borkfalki_ceftriaxoniphila_HDS1380.RAST.CDS.2094) or Candidatus_Borkfalki_ceftriaxoniphila_HDS1380.RAST.CDS.2094.
- Diphosphate + Xanthosine 5-phosphate <-> 5-Phospho-alpha-D-ribose 1-diphosphate + Xanthine in the cytosol. Xanthine phosphoribosyltransferase, reversible (EC 2.4.2.22, 2.4.2.8), encoded by Candidatus_Borkfalki_ceftriaxoniphila_HDS1380.RAST.CDS.647.

beta-Alanine metabolism
- 4-Aminobutanal + H2O + NADP+ <-> 4-Aminobutanoate + 2 H+ + NADPH in the cytosol. 4-Aminobutyraldehyde:nad[c]+ oxidoreductase (EC 1.2.1.3), encoded by Candidatus_Borkfalki_ceftriaxoniphila_HDS1380.RAST.CDS.962.
- beta-Aminopropion aldehyde + H2O + NAD+ -> beta-alanine + 2 H+ + NADH in the cytosol. Beta-Aminopropion Aldehyde:NAD+ Oxidoreductase, encoded by Candidatus_Borkfalki_ceftriaxoniphila_HDS1380.RAST.CDS.962.

Murein Recycling
- N-acetyl-D-glucosamine + ATP -> N-acetyl-D-glucosamine 6-phosphate(2-) + ADP + H+ in the cytosol. N-Acetylglucosamine Kinase (EC 2.7.1.59), no gene assigned.

Energy Production and Conversion
- Pyruvate + H+ + Thiamine diphosphate -> CO2 + Hydroxy ethyl Thiamin diphosphate in the cytosol. pyruvatethiamin diphosphate acetaldehydetransferase (EC 2.2.1.6), encoded by (Candidatus_Borkfalki_ceftriaxoniphila_HDS1380.RAST.CDS.1451 or Candidatus_Borkfalki_ceftriaxoniphila_HDS1380.RAST.CDS.465) and (Candidatus_Borkfalki_ceftriaxoniphila_HDS1380.RAST.CDS.466 or Candidatus_Borkfalki_ceftriaxoniphila_HDS1380.RAST.CDS.1452).

Vitamin B12 metabolism
- Adenosyl cobinamide + GTP -> Adenosyl cobinamide phosphate + GDP + H+ in the cytosol. Adenosyl cobinamide kinase (GTP) (EC 2.7.1.156), encoded by Candidatus_Borkfalki_ceftriaxoniphila_HDS1380.RAST.CDS.561.
- 2 Cob(I)alamin + H+ + NAD+ <-> 2 Cob(II)alamin + NADH in the cytosol. NADH cobIIalamin oxidoreductase (EC 1.16.1.4), encoded by Candidatus_Borkfalki_ceftriaxoniphila_HDS1380.RAST.CDS.2244.

Ubiquinone and other terpenoid-quinone biosynthesis
- Menaquinone 7 + S-Adenosyl-L-homocysteine + H+ -> 2-Demethylmenaquinone 7 + S-Adenosyl-L-methionine in the cytosol. S-adenosylmethione:2-demthylmenaquinone methyltransferase (menaquinone 7), reversed (EC 2.1.1.163), no gene assigned.

Respiration
- ADP [cytosol] + 4 H+ [extracellular space] + phosphate [cytosol] -> ATP [cytosol] + H2O [cytosol] + 3 H+ [cytosol]. ATP synthase (four protons for one ATP) (EC 3.6.3.14), encoded by Candidatus_Borkfalki_ceftriaxoniphila_HDS1380.RAST.CDS.2080 and Candidatus_Borkfalki_ceftriaxoniphila_HDS1380.RAST.CDS.2079 and unknown genes and Candidatus_Borkfalki_ceftriaxoniphila_HDS1380.RAST.CDS.2076 and Candidatus_Borkfalki_ceftriaxoniphila_HDS1380.RAST.CDS.2077 and unknown genes and Candidatus_Borkfalki_ceftriaxoniphila_HDS1380.RAST.CDS.2078.

Biotin metabolism
- Holocarboxylase (biotin covalent bound to Lys residue of apoC) + ATP + Bicarbonate -> ADP + Carboxybiotin-carboxyl-carrier protein + H+ + phosphate in the cytosol. biotin-carboxyl-carrier-protein:carbon-dioxide ligase (ADP-forming), encoded by Candidatus_Borkfalki_ceftriaxoniphila_HDS1380.RAST.CDS.726 and unknown gene and Candidatus_Borkfalki_ceftriaxoniphila_HDS1380.RAST.CDS.725 and unknown gene.

Porphyrin and chlorophyll metabolism
- Cob(I)yrinate a,c diamide + ATP + H+ -> Adenosyl cobyrinate diamide + triphosphate(5-) in the cytosol. cob(I)yrinic acid a,c-diamide adenosyltransferase (EC 2.5.1.17), encoded by Candidatus_Borkfalki_ceftriaxoniphila_HDS1380.RAST.CDS.554.
- Precorrin 6A + H+ + NADPH -> Precorrin 6B + NADP+ in the cytosol. precorrin-6A reductase (EC 1.3.1.54), encoded by Candidatus_Borkfalki_ceftriaxoniphila_HDS1380.RAST.CDS.563.

Pyrimidine metabolism
- dCMP + H2O + H+ <-> dUMP + Ammonium in the cytosol. DCMP Deaminase (EC 3.5.4.12), encoded by Candidatus_Borkfalki_ceftriaxoniphila_HDS1380.RAST.CDS.2325.

Coenzymes and prosthetic groups
- 2-Demethylmenaquinone 7 + CO2 + NADH + Diphosphate -> all-trans-Heptaprenyl diphosphate + 1,4-Dihydroxy-2-naphthoate + NAD+ in the cytosol. 1,4-dihydroxy-2-naphthoate polyprenyltransferase (EC 2.5.1.74), no gene assigned.

COA SYNTHESIS
- 2-Dehydropantoate + H+ + NADPH <-> (R)-Pantoate + NADP+ in the cytosol. 2 dehydropantoate 2 reductase (EC 1.1.1.169), encoded by Candidatus_Borkfalki_ceftriaxoniphila_HDS1380.RAST.CDS.1873 or Candidatus_Borkfalki_ceftriaxoniphila_HDS1380.RAST.CDS.325.
- ATP + H+ + Pantetheine 4-phosphate -> Dephospho-CoA + Diphosphate in the cytosol. Phosphopantetheine Adenylyltransferase (Ec 2.7.7.3), encoded by Candidatus_Borkfalki_ceftriaxoniphila_HDS1380.RAST.CDS.2185.

Terpenoid backbone biosynthesis
- 1-deoxy-D-xylulose 5-phosphate + H+ + NADPH <-> 2-C-methyl-D-erythritol 4-phosphate + NADP+ in the cytosol. 1-deoxy-D-xylulose reductoisomerase, reversible (EC 1.1.1.267), encoded by Candidatus_Borkfalki_ceftriaxoniphila_HDS1380.RAST.CDS.1162.
- all-trans-Heptaprenyl diphosphate + Isopentenyl diphosphate -> all-trans-Octaprenyl diphosphate + Diphosphate in the cytosol. all-trans-Heptaprenyltransferase (EC 2.5.1.90), no gene assigned.

Fatty acid activation
- Hexadecenoate (n-C16:1) + ATP + CoA <-> Hexadecenoyl-CoA (n-C16:1CoA) + AMP + Diphosphate in the cytosol. Fatty-Acid- Coenzyme A Ligase (Hexadecenoate), encoded by Candidatus_Borkfalki_ceftriaxoniphila_HDS1380.RAST.CDS.2193 or Candidatus_Borkfalki_ceftriaxoniphila_HDS1380.RAST.CDS.313 or Candidatus_Borkfalki_ceftriaxoniphila_HDS1380.RAST.CDS.780 or Candidatus_Borkfalki_ceftriaxoniphila_HDS1380.RAST.CDS.291.

Fructose and mannose metabolism
- D-Fructose 1-phosphate <-> Dihydroxyacetone phosphate + D-Glyceraldehyde in the cytosol. D-Fructose 1-Phosphate D-Glyceraldehyde-3-Phosphate-Lyase (EC 4.1.2.13), encoded by Candidatus_Borkfalki_ceftriaxoniphila_HDS1380.RAST.CDS.1517 or Candidatus_Borkfalki_ceftriaxoniphila_HDS1380.RAST.CDS.2369 or Candidatus_Borkfalki_ceftriaxoniphila_HDS1380.RAST.CDS.1990.
- mannotriose (beta-1,4) + H2O <-> D-Galactose + Melibiose in the cytosol. Alpha-galactosidase (EC 3.2.1.22), encoded by Candidatus_Borkfalki_ceftriaxoniphila_HDS1380.RAST.CDS.743 or Candidatus_Borkfalki_ceftriaxoniphila_HDS1380.RAST.CDS.1084 or Candidatus_Borkfalki_ceftriaxoniphila_HDS1380.RAST.CDS.287 or Candidatus_Borkfalki_ceftriaxoniphila_HDS1380.RAST.CDS.1736.

N-Glycan biosynthesis
- Farnesyl diphosphate + Isopentenyl diphosphate -> trans,trans,cis-Geranylgeranyl diphosphate + Diphosphate in the cytosol. Farnesyltranstransferase (Trans, Trans, Cis-Geranylgeranyl Diphosphate-Generating) (EC 2.5.1.-), encoded by Candidatus_Borkfalki_ceftriaxoniphila_HDS1380.RAST.CDS.1160.

Teichoic acid biosynthesis
- CTP + Glycerol 3-phosphate + H+ -> CDPglycerol + Diphosphate in the cytosol. glycerol-3-phosphate cytidylyltransferase (EC 2.7.7.39), no gene assigned.

Purine synthesis
- ATP + Glycine + 5-Phospho-beta-D-ribosylamine -> ADP + N1-(5-Phospho-D-ribosyl)glycinamide + H+ + phosphate in the cytosol. phosphoribosylglycinamide synthetase (EC 6.3.4.13), encoded by Candidatus_Borkfalki_ceftriaxoniphila_HDS1380.RAST.CDS.2101.
- N1-(5-Phospho-D-ribosyl)glycinamide + 10-Formyltetrahydrofolate -> N2-Formyl-N1-(5-phospho-D-ribosyl)glycinamide + H+ + 5,6,7,8-Tetrahydrofolate in the cytosol. phosphoribosylglycinamide formyltransferase, irreversible (EC 2.1.2.2), encoded by Candidatus_Borkfalki_ceftriaxoniphila_HDS1380.RAST.CDS.2098.

Glyoxylate and dicarboxylate metabolism
- glyoxylate + H2O + NAD+ -> oxalate(2-) + 2 H+ + NADH in the cytosol. Glyoxylate Oxidase, encoded by Candidatus_Borkfalki_ceftriaxoniphila_HDS1380.RAST.CDS.962.

Methylglyoxal Metabolism
- (R)-S-lactoylglutathionate(1-) + H2O -> Reduced glutathione + D-lactate + H+ in the cytosol. Hydroxyacylglutathione Hydrolase (EC 3.1.2.6), encoded by Candidatus_Borkfalki_ceftriaxoniphila_HDS1380.RAST.CDS.2010.

Alternate Carbon and Nitrogen source, Dipeptide Metabolism
- Glycylphenylalanine + H2O <-> L-phenylalanine + Glycine in the cytosol. Hydrolysis of Glycylphenylalanine (EC 3.4.11.2), encoded by Candidatus_Borkfalki_ceftriaxoniphila_HDS1380.RAST.CDS.508 or Candidatus_Borkfalki_ceftriaxoniphila_HDS1380.RAST.CDS.2117.

Purine metabolism
- Guanosine + H2O -> Guanine + D-ribose in the cytosol. Guanosine ribohydrolase (EC 3.2.2.1), encoded by Candidatus_Borkfalki_ceftriaxoniphila_HDS1380.RAST.CDS.1100.

Glutathione metabolism
- 2 Reduced glutathione + NADP+ <-> Oxidized glutathione + H+ + NADPH in the cytosol. glutathione disulfide reductase (EC 1.8.1.7), no gene assigned.

Riboflavin metabolism
- GTP + 3 H2O -> 2,5-Diamino-6-hydroxy-4-(5-phosphoribosylamino)-pyrimidine + Formate + 2 H+ + Diphosphate in the cytosol. GTP cyclohydrolase II (EC 3.5.4.25), encoded by Candidatus_Borkfalki_ceftriaxoniphila_HDS1380.RAST.CDS.833.

Nitrogen metabolism
- CO2 + H2O <-> H+ + Bicarbonate in the cytosol. Carboxylic Acid Dissociation (EC 4.2.1.1), no gene assigned.

Amino acids and related molecules
- 2-Oxoglutarate + L-Histidinol phosphate <-> 3-(Imidazol-4-yl)-2-oxopropyl phosphate + L-glutamate in the cytosol. Histidinol-phosphate aminotransferase (EC 2.6.1.9), encoded by unknown gene and Candidatus_Borkfalki_ceftriaxoniphila_HDS1380.RAST.CDS.1237.

Central Metabolism
- myo-inositol + NAD+ -> 2-Inosose + H+ + NADH in the cytosol. inositol 2 dehydrogenase (EC 1.1.1.18), encoded by Candidatus_Borkfalki_ceftriaxoniphila_HDS1380.RAST.CDS.2377 or Candidatus_Borkfalki_ceftriaxoniphila_HDS1380.RAST.CDS.1420 or Candidatus_Borkfalki_ceftriaxoniphila_HDS1380.RAST.CDS.1616.
- ATP + phosphate + Pyruvate -> AMP + H+ + Phosphoenolpyruvate + Diphosphate in the cytosol. Pyruvate,phosphate dikinase. (EC 2.7.9.1), encoded by Candidatus_Borkfalki_ceftriaxoniphila_HDS1380.RAST.CDS.1344.

Phenylalanine metabolism
- L-Arogenate + Oxaloacetate <-> Prephenate + L-aspartate in the cytosol. L-arogenate:2-oxoglutarate aminotransferase (EC 2.6.1.57), encoded by Candidatus_Borkfalki_ceftriaxoniphila_HDS1380.RAST.CDS.442.

Tyrosine metabolism
- L-Arogenate + NAD+ <-> CO2 + NADH + L-tyrosine in the cytosol. Arogenate dehydrogenase (NAD+) (EC 1.3.1.43), encoded by Candidatus_Borkfalki_ceftriaxoniphila_HDS1380.RAST.CDS.194.
- L-Arogenate + NADP+ <-> CO2 + NADPH + L-tyrosine in the cytosol. Arogenate dehydrogenase (NADP+) (EC 1.3.1.78), encoded by Candidatus_Borkfalki_ceftriaxoniphila_HDS1380.RAST.CDS.194.

Anaplerotic Reactions
- L-malate + NADP+ -> CO2 + NADPH + Pyruvate in the cytosol. Malic Enzyme (NADP) (EC 1.1.1.40), encoded by Candidatus_Borkfalki_ceftriaxoniphila_HDS1380.RAST.CDS.260.
- H2O + Diphosphate -> H+ + 2 phosphate in the cytosol. Inorganic Diphosphatase (EC 3.6.1.1), encoded by Candidatus_Borkfalki_ceftriaxoniphila_HDS1380.RAST.CDS.1392.

1 2 Propanediol Catabolism
- CoA + NAD+ + Propanal -> Propanoyl-CoA + H+ + NADH in the cytosol. methylmalonate-semialdehyde dehydrogenase (propanol) (EC 1.2.1.27), encoded by Candidatus_Borkfalki_ceftriaxoniphila_HDS1380.RAST.CDS.2236.

Nucleotides and nucleic acids
- dTTP + NAD+ -> dTDP + H+ + NADP+ in the cytosol. NAD kinase (dTTP) (EC 2.7.1.23), encoded by Candidatus_Borkfalki_ceftriaxoniphila_HDS1380.RAST.CDS.2311.

Nicotinate and nicotinamide metabolism
- Nicotinate + H+ + 5-Phospho-alpha-D-ribose 1-diphosphate -> Nicotinate D-ribonucleotide + Diphosphate in the cytosol. NAPRTase (EC 2.4.2.11), encoded by Candidatus_Borkfalki_ceftriaxoniphila_HDS1380.RAST.CDS.1645.

Valine, leucine and isoleucine degradation
- 4-methyl-2-oxopentanoate + CoA + NAD+ <-> CO2 + Isovaleryl-CoA + NADH in the cytosol. 2-oxoisovalerate dehydrogenase (acylating; 4-methyl-2-oxopentaoate) (EC 1.2.1.25), no gene assigned.
- 3-methyl-2-oxopentanoate + CoA + NAD+ -> 2-methylbutanoyl-CoA(4-) + CO2 + NADH in the cytosol. 2-oxoisovalerate dehydrogenase (acylating; 3-methyl-2-oxopentanoate) (EC 1.2.1.25), no gene assigned.

Pyrimidine synthesis
- Orotate + 5-Phospho-alpha-D-ribose 1-diphosphate -> Orotidine 5-phosphate + Diphosphate in the cytosol. Orotidine-5-phosphate pyrophosphate phosphoribosyltransferase (EC 2.4.2.10), encoded by Candidatus_Borkfalki_ceftriaxoniphila_HDS1380.RAST.CDS.1906.

Peptidoglycan Metabolism
- UDP-N-acetylmuramoyl-L-alanyl-gamma-D-glutamyl-L-lysyl-D-alanyl-D-alanine + Undecaprenyl phosphate -> Undecaprenyl-diphospho-N-acetylmuramoyl-L-alanyl-gamma-D-glutamyl-L-lysyl-D-alanyl-D-alanine + UMP in the cytosol. phospho-N-acetylmuramoyl-pentapeptide-transferase (gamma-glutamate) (EC 2.7.8.13), encoded by Candidatus_Borkfalki_ceftriaxoniphila_HDS1380.RAST.CDS.1883.
- Undecaprenyl-diphospho-N-acetylmuramoyl-L-alanyl-gamma-D-glutamyl-L-lysyl-D-alanyl-D-alanine + UDP-N-acetyl-alpha-D-glucosamine(2-) -> Undecaprenyl-diphospho-N-acetylmuramoyl-(N-acetylglucosamine)-L-alanyl-gamma-D-glutamyl-L-lysyl-D-alanyl-D-alanine + H+ + UDP in the cytosol. UDP-N-acetylglucosamine-N-acetylmuramyl-(pentapeptide)pyrophosphoryl-undecaprenol N-acetylglucosamine transferase (EC 2.4.1.227), encoded by Candidatus_Borkfalki_ceftriaxoniphila_HDS1380.RAST.CDS.1520.

Cofactor biosynthesis: Vitamin B12
- Precorrin 8 + H+ -> Hydrogenobyrinate in the cytosol. precorrin-8X methylmutase (EC 5.4.1.2), encoded by Candidatus_Borkfalki_ceftriaxoniphila_HDS1380.RAST.CDS.564.

CoA Biosynthesis
- D-4-Phosphopantothenate + ATP + L-cysteine -> N-((R)-4-Phosphopantothenoyl)-L-cysteine + AMP + H+ + Diphosphate in the cytosol. Phosphopantothenate-Cysteine Ligase (EC 6.3.2.-, 6.3.2.5), no gene assigned.

Pyrimidine catabolism
- cytosine + alpha-D-Ribose 1-phosphate <-> Cytidine + phosphate in the cytosol. pyrimidine nucleoside phosphorylase cytosine (EC 2.4.2.2), encoded by Candidatus_Borkfalki_ceftriaxoniphila_HDS1380.RAST.CDS.1272.

ATP-driven transport
- ATP [cytosol] + H2O [cytosol] + Raffinose [extracellular space] -> Raffinose [cytosol] + ADP [cytosol] + H+ [cytosol] + phosphate [cytosol]. raffinose transport via ABC system (import), no gene assigned.

Raffinose Metabolism
- H2O + Raffinose -> D-Fructose + Melibiose in the cytosol. raffinose hydrolyzing enzyme (EC 3.2.1.26), encoded by Candidatus_Borkfalki_ceftriaxoniphila_HDS1380.RAST.CDS.763 or Candidatus_Borkfalki_ceftriaxoniphila_HDS1380.RAST.CDS.1468 or Candidatus_Borkfalki_ceftriaxoniphila_HDS1380.RAST.CDS.1465.

Plant polysaccharide degradation
- Stachyose + H2O <-> D-Galactose + Raffinose in the cytosol. a-galactosidase (stachyose) (EC 3.2.1.22), encoded by Candidatus_Borkfalki_ceftriaxoniphila_HDS1380.RAST.CDS.743 or Candidatus_Borkfalki_ceftriaxoniphila_HDS1380.RAST.CDS.1736 or Candidatus_Borkfalki_ceftriaxoniphila_HDS1380.RAST.CDS.1084 or Candidatus_Borkfalki_ceftriaxoniphila_HDS1380.RAST.CDS.287.

Cofactor and Prosthetic Group Metabolism
- Hydrogen peroxide + Reduced thioredoxin -> 2 H2O + Oxidized thioredoxin in the cytosol. hydrogen peroxide reductase (thioredoxin) (EC 1.11.1.7), encoded by Candidatus_Borkfalki_ceftriaxoniphila_HDS1380.RAST.CDS.1213.

Thiamine metabolism
- ATP + Thiamin -> AMP + H+ + Thiamine diphosphate in the cytosol. Thiamin Pyrophosphokinase (Ec 2.7.6.2), encoded by Candidatus_Borkfalki_ceftriaxoniphila_HDS1380.RAST.CDS.1297.

Sulfur metabolism
- H+ + NADPH + Oxidized thioredoxin <-> NADP+ + Reduced thioredoxin in the cytosol. Thioredoxin reductase (EC 1.8.1.9), encoded by Candidatus_Borkfalki_ceftriaxoniphila_HDS1380.RAST.CDS.1895 or Candidatus_Borkfalki_ceftriaxoniphila_HDS1380.RAST.CDS.1014.

Aminosugar metabolism
- UDP-N-acetyl-D-mannosamine + Undecaprenyl diphospho N-acetyl-glucosamine <-> N-Acetyl-beta-D-mannosaminyl-1,4-N-acetyl-D- glucosaminyldiphosphoundecaprenol + H+ + UDP in the cytosol. beta-1,4-N-acetylmannosaminyltransferase (EC 2.4.1.187), no gene assigned.
- Phosphoenolpyruvate + UDP-N-acetyl-alpha-D-glucosamine(2-) <-> UDP-N-acetyl-3-O-(1-carboxyvinyl)-D-glucosamine + phosphate in the cytosol. UDP-N-acetylglucosamine 1-carboxyvinyltransferase (EC 2.5.1.7), encoded by Candidatus_Borkfalki_ceftriaxoniphila_HDS1380.RAST.CDS.1880.

Aminosugars metabolism
- UDP-N-acetyl-alpha-D-glucosamine(2-) <-> UDP-N-acetyl-D-galactosamine(2-) in the cytosol. UDP-N-Acetylglucosamine 4-Epimerase (EC 5.1.3.7), encoded by Candidatus_Borkfalki_ceftriaxoniphila_HDS1380.RAST.CDS.709.

Citrate cycle (TCA cycle)
- Isocitrate + NADP+ <-> oxalatosuccinate(3-) + H+ + NADPH in the cytosol. Isocitrate:NADP+ Oxidoreductase (Decarboxylating) Ec:1.1.1.42, encoded by Candidatus_Borkfalki_ceftriaxoniphila_HDS1380.RAST.CDS.1223.
- oxalatosuccinate(3-) + H+ -> 2-Oxoglutarate + CO2 in the cytosol. Oxalosuccinate:NADP+ Oxidoreductase (Decarboxylating) Ec:1.1.1.42, encoded by Candidatus_Borkfalki_ceftriaxoniphila_HDS1380.RAST.CDS.1223.